# Peptidoglycan biosynthesis - Aneurinibacillus sp. Ricciae_BoGa-3
KEGG pathway aneu00550
Organism: Aneurinibacillus sp. Ricciae_BoGa-3 (Prokaryotes > Bacteria > Bacilli > Aneurinibacillus)
Derived from the reference map by orthology, which does not show that the pathway is active here.
Only part of this genome's gene assignments is listed here.
Class: Metabolism > Glycan biosynthesis and metabolism

Reactions:
* UDP-N-acetyl-alpha-D-glucosamine => UDP-N-acetyl-3-(1-carboxyvinyl)-D-glucosamine. Phosphoenolpyruvate + UDP-N-acetyl-alpha-D-glucosamine <=> UDP-N-acetyl-3-(1-carboxyvinyl)-D-glucosamine + Orthophosphate (R00660, EC 2.5.1.7). Catalysed by UDP-N-acetylglucosamine 1-carboxyvinyltransferase: murA (PP175_16920), PP175_24330.
* UDP-N-acetyl-3-(1-carboxyvinyl)-D-glucosamine => UDP-N-acetylmuramate. UDP-N-acetylmuramate + NAD+ <=> UDP-N-acetyl-3-(1-carboxyvinyl)-D-glucosamine + NADH + H+ (R03191, EC 1.3.1.98). Catalysed by UDP-N-acetylmuramate dehydrogenase: murB (PP175_16925).
* UDP-N-acetylmuramate => UDP-N-acetylmuramoyl-L-alanine. ATP + UDP-N-acetylmuramate + L-Alanine <=> ADP + Orthophosphate + UDP-N-acetylmuramoyl-L-alanine (R03193, EC 6.3.2.8). Catalysed by UDP-N-acetylmuramate--alanine ligase: murC (PP175_20355).
* UDP-N-acetylmuramoyl-L-alanine => UDP-N-acetylmuramoyl-L-alanyl-D-glutamate. ATP + UDP-N-acetylmuramoyl-L-alanine + D-Glutamate <=> ADP + Orthophosphate + UDP-N-acetylmuramoyl-L-alanyl-D-glutamate (R02783, EC 6.3.2.9). Catalysed by UDP-N-acetylmuramoylalanine--D-glutamate ligase: murD (PP175_16940).
* UDPMurNAc(oyl-L-Ala-D-gamma-Glu-L-Lys-D-Ala-D-Ala) + di-trans,poly-cis-Undecaprenyl phosphate => MurAc(oyl-L-Ala-D-gamma-Glu-L-Lys-D-Ala-D-Ala)-diphospho-undecaprenol. UDPMurNAc(oyl-L-Ala-D-gamma-Glu-L-Lys-D-Ala-D-Ala) + di-trans,poly-cis-Undecaprenyl phosphate <=> UMP + MurAc(oyl-L-Ala-D-gamma-Glu-L-Lys-D-Ala-D-Ala)-diphospho-undecaprenol (R05629, EC 2.7.8.13). Catalysed by phospho-N-acetylmuramoyl-pentapeptide-transferase: mraY (PP175_16945).
* MurAc(oyl-L-Ala-D-gamma-Glu-L-Lys-D-Ala-D-Ala)-diphospho-undecaprenol => Undecaprenyl-diphospho-N-acetylmuramoyl-(N-acetylglucosamine)-L-alanyl-gamma-D-glutamyl-L-lysyl-D-alanyl-D-alanine. MurAc(oyl-L-Ala-D-gamma-Glu-L-Lys-D-Ala-D-Ala)-diphospho-undecaprenol + UDP-N-acetyl-alpha-D-glucosamine <=> Undecaprenyl-diphospho-N-acetylmuramoyl-(N-acetylglucosamine)-L-alanyl-gamma-D-glutamyl-L-lysyl-D-alanyl-D-alanine + UDP (R05662, EC 2.4.1.227). Catalysed by UDP-N-acetylglucosamine--N-acetylmuramyl-(pentapeptide) pyrophosphoryl-undecaprenol N-acetylglucosamine transferase: PP175_07660.
* Undecaprenyl-diphospho-N-acetylmuramoyl-(N-acetylglucosamine)-L-alanyl-gamma-D-glutamyl-L-lysyl-D-alanyl-D-alanine => Undecaprenyl-diphospho-N-acetylmuramoyl-(N-acetylglucosamine)-L-alanyl-D-isoglutaminyl-L-lysyl-D-alanyl-D-alanine. ATP + Undecaprenyl-diphospho-N-acetylmuramoyl-(N-acetylglucosamine)-L-alanyl-gamma-D-glutamyl-L-lysyl-D-alanyl-D-alanine + Ammonia <=> ADP + Orthophosphate + Undecaprenyl-diphospho-N-acetylmuramoyl-(N-acetylglucosamine)-L-alanyl-D-isoglutaminyl-L-lysyl-D-alanyl-D-alanine (R05030, EC 6.3.5.13). Catalysed by lipid II isoglutaminyl synthase (glutamine-hydrolysing): PP175_18905.
* UDP-N-acetylmuramoyl-L-alanyl-D-glutamyl-6-carboxy-L-lysyl-D-alanyl-D-alanine + di-trans,poly-cis-Undecaprenyl phosphate => Undecaprenyl-diphospho-N-acetylmuramoyl-L-alanyl-D-glutamyl-meso-2,6-diaminopimeloyl-D-alanyl-D-alanine. UDP-N-acetylmuramoyl-L-alanyl-D-glutamyl-6-carboxy-L-lysyl-D-alanyl-D-alanine + di-trans,poly-cis-Undecaprenyl phosphate <=> UMP + Undecaprenyl-diphospho-N-acetylmuramoyl-L-alanyl-D-glutamyl-meso-2,6-diaminopimeloyl-D-alanyl-D-alanine (R05630, EC 2.7.8.13). Catalysed by phospho-N-acetylmuramoyl-pentapeptide-transferase: mraY.
* Undecaprenyl-diphospho-N-acetylmuramoyl-L-alanyl-D-glutamyl-meso-2,6-diaminopimeloyl-D-alanyl-D-alanine => Undecaprenyl-diphospho-N-acetylmuramoyl-(N-acetylglucosamine)-L-alanyl-D-glutamyl-meso-2,6-diaminopimeloyl-D-alanyl-D-alanine. Undecaprenyl-diphospho-N-acetylmuramoyl-L-alanyl-D-glutamyl-meso-2,6-diaminopimeloyl-D-alanyl-D-alanine + UDP-N-acetyl-alpha-D-glucosamine <=> Undecaprenyl-diphospho-N-acetylmuramoyl-(N-acetylglucosamine)-L-alanyl-D-glutamyl-meso-2,6-diaminopimeloyl-D-alanyl-D-alanine + UDP (R05032, EC 2.4.1.227). Catalysed by UDP-N-acetylglucosamine--N-acetylmuramyl-(pentapeptide) pyrophosphoryl-undecaprenol N-acetylglucosamine transferase: PP175_07660.
* UDP-N-acetyl-3-(1-carboxyvinyl)-D-glucosamine => UDP-N-acetylmuramate. UDP-N-acetylmuramate + NADP+ <=> UDP-N-acetyl-3-(1-carboxyvinyl)-D-glucosamine + NADPH + H+ (R03192, EC 1.3.1.98). Catalysed by UDP-N-acetylmuramate dehydrogenase: murB.

Other genes on the map:
* ftsW (PP175_01155): peptidoglycan glycosyltransferase [K03588; EC 2.4.99.28]
* spoVE (PP175_16935): peptidoglycan glycosyltransferase [K03588; EC 2.4.99.28]
* ftsW (PP175_20065): peptidoglycan glycosyltransferase [K03588; EC 2.4.99.28]
* PP175_26380: transglycosylase domain-containing protein [K05366; EC 2.4.99.28, 3.4.16.4]
* PP175_13960: penicillin-binding protein 2 [K05515; EC 3.4.16.4]
